SRR9206399.asm1 (Gibbons-Lab/2021_microbiome_course_data): Fatty Acid Metabolism
Organism: an organism or community that the file does not name
38 reactions and 13 genes.
The model file names no subsystems; reactions are grouped by the subsystem or pathway that their identifiers have in BiGG, VMH, KEGG or MetaCyc, so a group may be only a fragment of its pathway.

1. 3 hydroxyacyl CoA dehydratase  3 hydroxy  4Z  decenyl CoA (ECOAH38)
   3 Hydroxy 4Z decenoyl CoA <-> 2 trans 4 cis decadienoyl CoA + H2O  (cytosol)
   Genes: k141_79_40

2. Linoleoyl-CoA hydrolase (18:2(9Z,12Z)) (FACOAE1829Z12Z), EC 3.1.2.2
   H2O + Linoleic coenzyme A -> Coenzyme A + H+ + Linoleic acid (all cis C18:2) n-6  (cytosol)

3. Fatty acid  CoA ligase  tetradecenoate (FACOAL141), EC 6.2.1.3
   ATP + Coenzyme A + Tetradecenoate (n-C14:1) -> AMP + Diphosphate + Tetradecenoyl-CoA (n-C14:1CoA)  (cytosol)
   Genes: k141_16_257 or k141_16_334 or k141_30_38 or k141_40_6 or k141_72_171 or k141_78_352

4. Fatty acid  CoA ligase  hexanoate (FACOAL60i)
   ATP + Coenzyme A + Hexanoate (n-C6:0) -> AMP + Hexanoyl-CoA (n-C6:0CoA) + Diphosphate  (cytosol)
   Genes: k141_16_334

5. Fatty acid  CoA ligase  heptanoate transport via vectoral Co A coupling (FACOAL70t2pp)
   ATP [cytosol] + Coenzyme A [cytosol] + H+ [periplasm] + Heptanoate [periplasm] -> AMP [cytosol] + H+ [cytosol] + Heptanoyl-COA [cytosol] + Diphosphate [cytosol]
   Genes: k141_16_334 or k141_30_269

6. Acyl CoA dehydrogenase  heptanoyl CoA (ACOAD10f)
   Flavin adenine dinucleotide oxidized + Heptanoyl-COA + 2 H+ <-> Flavin adenine dinucleotide reduced + Hep 2 enoyl CoA  (cytosol)

7. Fatty acid CoA thioesterase  heptanoate (FACOAE70)
   H2O + Heptanoyl-COA -> Coenzyme A + H+ + Heptanoate  (cytosol)

8. Acyl-CoA synthetase (7:0) (FACOAL_70_c)
   ATP + Coenzyme A + Heptanoate -> AMP + Heptanoyl-COA + Diphosphate  (cytosol)
   Genes: k141_16_334 or k141_30_38

9. Fatty acid  CoA ligase  Phenyl decanoate transport via vectoral Co A coupling (FACOALP100t2pp)
   ATP [cytosol] + Coenzyme A [cytosol] + H+ [periplasm] + 10 Phenyldecanoic acid [periplasm] -> AMP [cytosol] + H+ [cytosol] + Phenyl Decanoyl CoA Phe C100CoA [cytosol] + Diphosphate [cytosol]
   Genes: k141_16_334 or k141_30_269

10. Acyl CoA dehydrogenase  Phenyldecanoyl CoA (ACOAD12f)
   Flavin adenine dinucleotide oxidized + Phenyl Decanoyl CoA Phe C100CoA + 2 H+ <-> Flavin adenine dinucleotide reduced + Phenyl deca 2 enoyl CoA  (cytosol)
   Genes: k141_42_24

11. Fatty acid  CoA ligase  Phenyl pentanoate transport via vectoral Co A coupling (FACOALP50t2pp)
   ATP [cytosol] + Coenzyme A [cytosol] + H+ [periplasm] + 5 phenylvaleric acid [periplasm] -> AMP [cytosol] + H+ [cytosol] + Diphosphate [cytosol] + Phenyl Pentanoyl CoA Phe C50CoA [cytosol]
   Genes: k141_16_334 or k141_30_269

12. Acyl CoA dehydrogenase  Phenylpentanoyl CoA (ACOAD17f)
   Flavin adenine dinucleotide oxidized + Phenyl Pentanoyl CoA Phe C50CoA + 2 H+ <-> Flavin adenine dinucleotide reduced + Phenyl pent 2 enoyl CoA  (cytosol)
   Genes: k141_42_24

13. Fatty acid  CoA ligase  Phenyl hexanoate transport via vectoral Co A coupling (FACOALP60t2pp)
   ATP [cytosol] + Coenzyme A [cytosol] + H+ [periplasm] + 6 Phenylhexanoic acid [periplasm] -> AMP [cytosol] + H+ [cytosol] + Phenyl Hexanoyl CoA Phe C160CoA [cytosol] + Diphosphate [cytosol]
   Genes: k141_16_334 or k141_30_269

14. Acyl CoA dehydrogenase  Phenylhexanoyl CoA (ACOAD16f)
   Flavin adenine dinucleotide oxidized + Phenyl Hexanoyl CoA Phe C160CoA + 2 H+ <-> Flavin adenine dinucleotide reduced + Phenyl hexa 2 enoyl CoA  (cytosol)
   Genes: k141_42_24

15. Fatty acid  CoA ligase  Phenyl heptanoate transport via vectoral Co A coupling (FACOALP70t2pp)
   ATP [cytosol] + Coenzyme A [cytosol] + H+ [periplasm] + 7 Phenylheptanoic acid [periplasm] -> AMP [cytosol] + H+ [cytosol] + Phenyl Heptanoyl CoA Phe C70CoA [cytosol] + Diphosphate [cytosol]
   Genes: k141_16_334 or k141_30_269

16. Acyl CoA dehydrogenase  Phenylheptanoyl CoA (ACOAD15f)
   Flavin adenine dinucleotide oxidized + Phenyl Heptanoyl CoA Phe C70CoA + 2 H+ <-> Flavin adenine dinucleotide reduced + Phenyl hepta 2 enoyl CoA  (cytosol)
   Genes: k141_42_24

17. Fatty acid  CoA ligase  Phenyl octanoate transport via vectoral Co A coupling (FACOALP80t2pp)
   ATP [cytosol] + Coenzyme A [cytosol] + H+ [periplasm] + 8 Phenyloctanoic acid [periplasm] -> AMP [cytosol] + H+ [cytosol] + Phenyl Octanoyl CoA Phe C80CoA [cytosol] + Diphosphate [cytosol]
   Genes: k141_16_334 or k141_30_269

18. Acyl CoA dehydrogenase  Phenyloctanoyl CoA (ACOAD14f)
   Flavin adenine dinucleotide oxidized + Phenyl Octanoyl CoA Phe C80CoA + 2 H+ <-> Flavin adenine dinucleotide reduced + Phenyl octa 2 enoyl CoA  (cytosol)
   Genes: k141_42_24

19. Fatty acid  CoA ligase  Phenyl nonanoate transport via vectoral Co A coupling (FACOALP90t2pp)
   ATP [cytosol] + Coenzyme A [cytosol] + H+ [periplasm] + 9 Phenylnonanoic acid [periplasm] -> AMP [cytosol] + H+ [cytosol] + Phenyl nonanoyl CoA Phe C90CoA [cytosol] + Diphosphate [cytosol]
   Genes: k141_16_334 or k141_30_269

20. Acyl CoA dehydrogenase  Phenylnonanoyl CoA (ACOAD13f)
   Flavin adenine dinucleotide oxidized + Phenyl nonanoyl CoA Phe C90CoA + 2 H+ <-> Flavin adenine dinucleotide reduced + Phenyl nona 2 enoyl CoA  (cytosol)
   Genes: k141_42_24

21. 3 hydroxyacyl CoA dehydrogenase  3 oxo  4Z  decenyl CoA (HACD33i)
   3 Hydroxy 4Z decenoyl CoA + Nicotinamide adenine dinucleotide -> 3 oxo 4Z decenoyl CoA + H+ + Nicotinamide adenine dinucleotide - reduced  (cytosol)

22. Palmitoyl Coenzyme A Hydrolase (HMR_0260)
   H2O + Vaccenyl coenzyme A -> Coenzyme A + H+ + Vaccenic acid  (cytosol)

23. Malonyl-CoA Decarboxylase cytoplasmic (MCD), EC 4.1.1.9
   H+ + Malonyl CoA -> Acetyl-CoA + CO2  (cytosol)
   Genes: k141_31_60 and k141_91_42

24. Fatty acid synthase  n C80   lumped reaction (FAS80_L), EC 2.3.1.85
   Acetyl-CoA + 8 H+ + 3 Malonyl CoA + 6 Nicotinamide adenine dinucleotide phosphate - reduced -> 3 CO2 + 4 Coenzyme A + 2 H2O + 6 Nicotinamide adenine dinucleotide phosphate + Octanoate (n-C8:0)  (cytosol)
   Genes: k141_30_295

25. Fatty acid synthase  n C100 (FAS100), EC 2.3.1.85
   3 H+ + Malonyl CoA + 2 Nicotinamide adenine dinucleotide phosphate - reduced + Octanoate (n-C8:0) -> CO2 + Coenzyme A + Decanoate (n-C10:0) + H2O + 2 Nicotinamide adenine dinucleotide phosphate  (cytosol)
   Genes: k141_30_295

26. Fatty acid synthase  n C120 (FAS120), EC 2.3.1.85
   Decanoate (n-C10:0) + 3 H+ + Malonyl CoA + 2 Nicotinamide adenine dinucleotide phosphate - reduced -> CO2 + Coenzyme A + Dodecanoate (n-C12:0) + H2O + 2 Nicotinamide adenine dinucleotide phosphate  (cytosol)
   Genes: k141_30_295

27. Fatty acid synthase  n C140 (FAS140), EC 2.3.1.85
   Dodecanoate (n-C12:0) + 3 H+ + Malonyl CoA + 2 Nicotinamide adenine dinucleotide phosphate - reduced -> CO2 + Coenzyme A + H2O + 2 Nicotinamide adenine dinucleotide phosphate + Tetradecanoate (n-C14:0)  (cytosol)
   Genes: k141_30_295 or k141_55_308

28. Fatty acid oxidation (tetradecanoate) (FAO1)
   ATP + 7 Coenzyme A + 6 Flavin adenine dinucleotide oxidized + 6 H2O + 6 Nicotinamide adenine dinucleotide + Tetradecanoate (n-C14:0) -> 7 Acetyl-CoA + AMP + 6 Flavin adenine dinucleotide reduced + 6 H+ + 6 Nicotinamide adenine dinucleotide - reduced + Diphosphate  (cytosol)

29. Fatty acid synthase  n C160 (FAS160), EC 2.3.1.85
   3 H+ + Malonyl CoA + 2 Nicotinamide adenine dinucleotide phosphate - reduced + Tetradecanoate (n-C14:0) -> CO2 + Coenzyme A + H2O + Hexadecanoate (n-C16:0) + 2 Nicotinamide adenine dinucleotide phosphate  (cytosol)
   Genes: k141_30_295

30. Fatty acid synthase  n C180 (FAS180), EC 2.3.1.85
   3 H+ + Hexadecanoate (n-C16:0) + Malonyl CoA + 2 Nicotinamide adenine dinucleotide phosphate - reduced -> CO2 + Coenzyme A + H2O + 2 Nicotinamide adenine dinucleotide phosphate + Octadecanoate (n-C18:0)  (cytosol)
   Genes: k141_30_295

31. Fatty acid synthase  n C181 (FAS181)
   4 H+ + Hexadecanoate (n-C16:0) + Malonyl CoA + 3 Nicotinamide adenine dinucleotide phosphate - reduced + O2 -> CO2 + Coenzyme A + 3 H2O + 3 Nicotinamide adenine dinucleotide phosphate + Octadecenoate (n-C18:1)  (cytosol)
   Genes: k141_30_295

32. Fatty acid synthase  n C161 (FAS161)
   4 H+ + Malonyl CoA + 3 Nicotinamide adenine dinucleotide phosphate - reduced + O2 + Tetradecanoate (n-C14:0) -> CO2 + Coenzyme A + 3 H2O + Hexadecenoate (n-C16:1) + 3 Nicotinamide adenine dinucleotide phosphate  (cytosol)
   Genes: k141_30_295

33. Long-Chain-Fatty-Acid Coenzyme A Ligase (HMR_0188)
   ATP + Coenzyme A + Dodecanoate (n-C12:0) -> AMP + Dodecanoyl-CoA (n-C12:0CoA) + Diphosphate  (cytosol)
   Genes: k141_16_257 or k141_16_334 or k141_30_38 or k141_40_6 or k141_72_171

34. PLIPA1E160, EC 3.1.1.32
   H2O + Phosphatidylethanolamine (dihexadecanoyl, n-C16:0) -> 2-Acyl-sn-glycero-3-phosphoethanolamine (n-C16:0) + H+ + Hexadecanoate (n-C16:0)  (cytosol)

35. Fatty acid CoA thioesterase  pentanoate (FACOAE50)
   H2O + Pentanoyl-CoA -> Coenzyme A + H+ + Pentanoate  (cytosol)

36. Fatty acid  CoA ligase  pentanoate (FACOAL50i)
   ATP + Coenzyme A + Pentanoate -> AMP + Diphosphate + Pentanoyl-CoA  (cytosol)
   Genes: k141_16_334

37. Fatty acid CoA thioesterase  nonanoate (FACOAE90)
   H2O + Nonanoyl CoA -> Coenzyme A + H+ + Nonanoate  (cytosol)

38. Fatty acid  CoA ligase  nonanoic acid (FACOAL90i)
   ATP + Coenzyme A + Nonanoate -> AMP + Nonanoyl CoA + Diphosphate  (cytosol)
   Genes: k141_16_334